AGORA2 Enterococcus faecalis TX0635 WH245: Phenylalanine metabolism
Organism: Enterococcus faecalis TX0635 WH245
11 reactions and 12 genes.

reaction | equation | compartment | EC | gene rule | PMID
DDPA: 3-deoxy-D-arabino-heptulosonate 7-phosphate synthetase | D-Erythrose 4-phosphate + Water + Phosphoenolpyruvate -> 2-Dehydro-3-deoxy-D-arabino-heptonate 7-phosphate + hydrogenphosphate | cytosol | 4.1.2.15 | unknown genes and UMA_RS14090 | -
DHQS: 3-dehydroquinate synthase | 2-Dehydro-3-deoxy-D-arabino-heptonate 7-phosphate -> 3-Dehydroquinate + hydrogenphosphate | cytosol | 4.2.3.4 | UMA_RS14095 | -
DHQTi: 3-dehydroquinate dehydratase, irreversible | 3-Dehydroquinate -> 3-Dehydroshikimate + Water | cytosol | 4.2.1.10 | UMA_RS14910 | -
SHK3Dr: shikimate dehydrogenase | 3-Dehydroshikimate + proton + Nicotinamide adenine dinucleotide phosphate - reduced <-> Nicotinamide adenine dinucleotide phosphate + Shikimate | cytosol | 1.1.1.25 | UMA_RS14085 | -
SHKK: shikimate kinase | ATP + Shikimate -> ADP + proton + Shikimate 5-phosphate | cytosol | 2.7.1.71 | 749509.5.1472_1.peg | -
PSCVT: 3-phosphoshikimate 1-carboxyvinyltransferase | Phosphoenolpyruvate + Shikimate 5-phosphate <-> 5-O-(1-Carboxyvinyl)-3-phosphoshikimate + hydrogenphosphate | cytosol | 2.5.1.19 | 749509.5.1471.peg | -
CHORS: chorismate synthase | 5-O-(1-Carboxyvinyl)-3-phosphoshikimate -> chorismate + hydrogenphosphate | cytosol | 4.2.3.5 | 749509.5.1469.peg | -
CHORM: chorismate mutase | chorismate -> Prephenate | cytosol | 5.4.99.5 | 749509.5.269_10.peg | -
LARGNAT: L-arogenate:2-oxoglutarate aminotransferase | L-Arogenate + Oxaloacetate <-> L-aspartate + Prephenate | cytosol | 2.6.1.57 | 749509.5.163_21.peg or 749509.5.2073_21.peg or 749509.5.779_21.peg | -
PPNDH: prephenate dehydratase | proton + Prephenate -> Carbon dioxide + Water + keto-phenylpyruvate | cytosol | 4.2.1.51 | 749509.5.1473_13.peg | -
PHETA1: Phenylalanine Transaminase | 2-Oxoglutarate + L-phenylalanine <-> L-glutamate + keto-phenylpyruvate | cytosol | 2.6.1.1, 2.6.1.42, 2.6.1.5, 2.6.1.57, 2.6.1.58, 2.6.1.9 | 749509.5.163_21.peg or 749509.5.2073_21.peg or 749509.5.779_21.peg | -